AGORA2 Escherichia coli 8 0586: Starch and sucrose metabolism
Organism: Escherichia coli 8 0586
27 reactions and 28 genes.

1. 1,4-beta-D-Glucan glucohydrolase, EC 3.2.1.21
   cellobiose + H2O -> 2 D-glucose  (cytosol)
   Genes: WP_000871478.1

2. beta-glucosidase (methyl-alpha-D-glucoside), EC 3.2.1.21
   H2O + alpha-Methyl-D-glucoside <-> D-glucose + methanol  (cytosol)
   Genes: WP_000871478.1

3. beta-glucosidase, EC 3.2.1.21
   H2O + beta-Methylglucoside <-> D-glucose + methanol  (cytosol)
   Genes: WP_000871478.1

4. Maltose phosphorylase, EC 2.4.1.8
   Maltose + phosphate <-> beta D-Glucose 1-phosphate + D-glucose  (cytosol)
   Genes: BD70_RS11130 and BD70_RS11130

5. alpha,alpha-Trehalose:orthophosphate beta-D-glucosyltransferase, EC 2.4.1.64
   phosphate + Trehalose <-> beta D-Glucose 1-phosphate + D-glucose  (cytosol)
   Genes: BD70_RS11130 and BD70_RS11130

6. Sucrose:sucrose 1F-beta-D-fructosyltransferase
   2 Sucrose <-> 1F-beta-D-Fructosylsucrose + D-glucose  (cytosol)
   Genes: WP_001301736.1 or BD70_RS16525

7. beta-glucoside kinase, cellobiose kinase
   ATP + cellobiose -> 6-Phospho-beta-D-glucosyl-(1,4)-D-glucose + ADP + H+  (cytosol)
   Genes: WP_001116570.1 or BD70_RS08665

8. glycogen synthase (ADPGlc), EC 2.4.1.21
   ADP alpha-D-glucoside(2-) -> ADP + Glycogen + H+  (cytosol)
   Genes: BD70_RS23965

9. glycogen phosphorylase
   Glycogen + phosphate -> D-Glucose 1-phosphate  (cytosol)
   Genes: BD70_RS23890 or (BD70_RS23960 or WP_000993447.1 or WP_000081903.1)

10. 3 phospho D glyceroyl phosphate alpha D glucose 1 phosphate 6 phosphotransferase
   3-Phospho-D-glyceroyl phosphate + D-Glucose 1-phosphate -> 3-Phospho-D-glycerate + Alpha-D-Glucose 1,6-bisphosphate  (cytosol)
   Genes: BD70_RS27015

11. D Glucose 1 phosphate D glucose 1 phosphate 6 phosphotransferase irreversible
   2 D-Glucose 1-phosphate + H+ -> Alpha-D-Glucose 1,6-bisphosphate + D-glucose  (cytosol)
   Genes: WP_001301733.1

12. Maltodextrin phosphorylase (maltopentaose), EC 2.4.1.1
   maltopentaose + phosphate <-> D-Glucose 1-phosphate + Maltotetraose  (cytosol)
   Genes: BD70_RS23890

13. Maltodextrin phosphorylase (maltohexaose), EC 2.4.1.1
   Maltohexaose + phosphate <-> D-Glucose 1-phosphate + maltopentaose  (cytosol)
   Genes: BD70_RS23890

14. Maltodextrin phosphorylase (maltoheptaose), EC 2.4.1.1
   maltoheptaose + phosphate <-> D-Glucose 1-phosphate + Maltohexaose  (cytosol)
   Genes: BD70_RS23890

15. Amylomaltase (maltohexaose), EC 2.4.1.25
   Maltose + Maltohexaose -> D-glucose + maltoheptaose  (cytosol)
   Genes: BD70_RS23885

16. Amylomaltase (maltopentaose), EC 2.4.1.25
   Maltose + maltopentaose -> D-glucose + Maltohexaose  (cytosol)
   Genes: BD70_RS23885

17. Amylomaltase (maltotetraose), EC 2.4.1.25
   Maltose + Maltotetraose -> D-glucose + maltopentaose  (cytosol)
   Genes: BD70_RS23885

18. maltose-6-phosphate hydrolase, EC 3.2.1.122
   H2O + Maltose 6-phosphate -> D-Glucose 6-phosphate + D-glucose  (cytosol)
   Genes: BD70_RS25810

19. alpha,alpha-trehalose-phosphate synthase (UDP-forming), EC 2.4.1.15
   D-Glucose 6-phosphate + UDPglucose -> H+ + alpha,alpha-Trehalose 6-phosphate + UDP  (cytosol)
   Genes: BD70_RS14400

20. trehalose-6-phosphate hydrolase, EC 3.2.1.93
   H2O + alpha,alpha-Trehalose 6-phosphate -> D-Glucose 6-phosphate + D-glucose  (cytosol)
   Genes: BD70_RS28950

21. trehalose-phosphatase, EC 3.1.3.12
   H2O + alpha,alpha-Trehalose 6-phosphate -> phosphate + Trehalose  (cytosol)
   Genes: BD70_RS14405

22. maltose trehalose isomerase, EC 5.4.99.16
   Trehalose <-> Maltose  (cytosol)
   Genes: WP_000064252.1 or BD70_RS21415

23. Amylomaltase (maltotriose), EC 2.4.1.25
   Maltose + maltotriose -> D-glucose + Maltotetraose  (cytosol)
   Genes: BD70_RS23885

24. Alpha-Glucosidase, EC 3.2.1.20
   H2O + Maltose -> 2 D-glucose  (cytosol)
   Genes: (WP_000695517.1 or WP_000380861.1) or BD70_RS03765

25. maltose O-acetyltransferase, EC 2.3.1.79
   Acetyl-CoA + Maltose <-> Acetyl-maltose + CoA  (cytosol)
   Genes: BD70_RS04070 or WP_000102553.1

26. Alpha, Alpha-Trehalase, EC 3.2.1.28
   H2O + Trehalose -> 2 D-glucose  (cytosol)
   Genes: WP_000934216.1 or BD70_RS24635

27. UDPglucose Pyrophosphohydrolase, EC 3.6.1.45, 3.6.1.8, 3.6.1.9
   H2O + UDPglucose -> D-Glucose 1-phosphate + 2 H+ + UMP  (cytosol)
   Genes: BD70_RS04175